One subsystem of SRR9206215.asm1 (Gibbons-Lab/2021_microbiome_course_data), a genome-scale metabolic model of an organism or community that the file does not name: 7 reactions and 3 genes.
The model file names no subsystems; reactions are grouped by the subsystem or pathway that their identifiers have in BiGG, VMH, KEGG or MetaCyc, so a group may be only a fragment of its pathway.

reaction | equation | compartment | EC | gene rule | PMID
3  nucleotidase  3  AMP | 3 AMP + H2O <-> Adenosine + Phosphate | cytosol | 3.1.3.6 | k141_54_135 | -
3  nucleotidase  3  UMP | 3 UMP + H2O <-> Phosphate + Uridine | cytosol | 3.1.3.6 | k141_54_135 | -
3  nucleotidase  3  cMP | 3 CMP + H2O <-> Cytidine + Phosphate | cytosol | 3.1.3.6 | k141_54_135 | -
3  nucleotidase  guanosine 3  phosphate | Guanosine 3 phosphate + H2O <-> Guanosine + Phosphate | cytosol | 3.1.3.6 | k141_54_135 | -
Deoxycytidine kinase | ATP + Deoxycytidine -> ADP + DCMP + H+ | cytosol | 2.7.1.145, 2.7.1.213, 2.7.1.74 | k141_75_32 | -
Phosphoribosylformylglycinamidine synthase | ATP + N2-Formyl-N1-(5-phospho-D-ribosyl)glycinamide + L-Glutamine + H2O -> ADP + 2-(Formamido)-N1-(5-phospho-D-ribosyl)acetamidine + L-Glutamate + 2 H+ + Phosphate | cytosol | 6.3.5.3 | k141_46_17 | -
Uricase | 2 H2O + O2 + Urate -> Allantoin + CO2 + Hydrogen peroxide | cytosol | 1.7.3.3 | - | -

Subsystem: Nucleotides and nucleic acids